Valine, leucine and isoleucine biosynthesis in Coxiella burnetii (strain CbuK_Q154)
Subsystem of Path2Models BMID000000140820, a genome-scale metabolic model of Coxiella burnetii (strain CbuK_Q154). It holds 7 reactions and 4 genes.
The model assigns no subsystems; reactions are grouped by the KEGG pathway of their KEGG reaction, so a group may be only a fragment of its pathway. Arrows are two-way because the pipeline did not curate directions.

1. L-Valine:pyruvate aminotransferase (MNXR5342_i), EC 2.6.1.66
   3-methyl-2-oxobutanoate + L-alanine zwitterion <-> L-valine zwitterion + pyruvate  (intracellular)
   Genes: CbuK_1615 or CbuK_1649

2. L-Valine:2-oxoglutarate aminotransferase (MNXR32586_i), EC 2.6.1.42, 2.6.1.6
   3-methyl-2-oxobutanoate + L-glutamate <-> L-valine zwitterion + 2-oxoglutarate  (intracellular)
   Genes: CbuK_1649 or CbuK_1615 or MetaCyc_GHWU_1645_MONOMER

3. L-Isoleucine:2-oxoglutarate aminotransferase (MNXR31743_i), EC 2.6.1.42, 2.6.1.67
   2-oxoglutarate + L-isoleucine zwitterion <-> (S)-3-methyl-2-oxovalerate + L-glutamate  (intracellular)
   Genes: CbuK_1649 or CbuK_1615 or MetaCyc_GHWU_1645_MONOMER

4. L-Isoleucine:NAD+ oxidoreductase(deaminating) (MNXR14982_i), EC 1.4.1.9
   H2O + L-isoleucine zwitterion + NAD(+) <-> H(+) + NADH(2-) + NH4(+) + (S)-3-methyl-2-oxovalerate  (intracellular)
   Genes: CbuK_1615 or CbuK_1649

5. L-leucine:NAD+ oxidoreductase (deaminating) (MNXR5732_i), EC 1.4.1.9
   H(+) + NADH(2-) + NH4(+) + 4-methyl-2-oxopentanoate <-> L-leucine zwitterion + H2O + NAD(+)  (intracellular)
   Genes: CbuK_1615 or CbuK_1649 or MetaCyc_GHWU_1611_MONOMER

6. L-Leucine:2-oxoglutarate aminotransferase (MNXR31792_i), EC 2.6.1.42, 2.6.1.6, 2.6.1.67
   4-methyl-2-oxopentanoate + L-glutamate <-> L-leucine zwitterion + 2-oxoglutarate  (intracellular)
   Genes: CbuK_1649 or CbuK_1615 or MetaCyc_GHWU_1645_MONOMER

7. L-Valine:NAD+ oxidoreductase(deaminating) (MNXR14818_i), EC 1.4.1.23, 1.4.1.9
   H(+) + NADH(2-) + NH4(+) + 3-methyl-2-oxobutanoate <-> L-valine zwitterion + H2O + NAD(+)  (intracellular)
   Genes: CbuK_1615 or CbuK_1649